Cardiolipin Biosynthesis CL(i-13:0/i-15:0/18:2(9Z,11Z)/i-18:0) (SMP0057874, PW058799)

Organism: Homo sapiens
Category: Disease

Summary
Cardiolipin (CL) is an important component of the inner mitochondrial membrane where it constitutes about 20% of the total lipid composition. It is essential for the optimal function of numerous enzymes that are involved in mitochondrial energy metabolism. (Wikipedia) Cardiolipin biosynthesis occurs mainly in the mitochondria, but there also exists an alternative synthesis route for CDP-diacylglycerol that takes place in the endoplasmic reticulum. This second route may supplement this pathway. All membrane-localized enzymes are coloured dark green in the image. First, dihydroxyacetone phosphate (or glycerone phosphate) from glycolysis is used by the cytosolic enzyme glycerol-3-phosphate dehydrogenase [NAD(+)] to synthesize sn-glycerol 3-phosphate. Second, the mitochondrial outer membrane enzyme glycerol-3-phosphate acyltransferase esterifies an acyl-group to the sn-1 position of sn-glycerol 3-phosphate to form 1-acyl-sn-glycerol 3-phosphate (lysophosphatidic acid or LPA). Third, the enzyme 1-acyl-sn-glycerol-3-phosphate acyltransferase converts LPA into phosphatidic acid (PA or 1,2-diacyl-sn-glycerol 3-phosphate) by esterifying an acyl-group to the sn-2 position of the glycerol backbone. PA is then transferred to the inner mitochondrial membrane to continue cardiolipin synthesis. Fourth, magnesium-dependent phosphatidate cytidylyltransferase catalyzes the conversion of PA into CDP-diacylglycerol. Fifth, CDP-diacylglycerol--glycerol-3-phosphate 3-phosphatidyltransferase synthesizes phosphatidylglycerophosphate (PGP). Sixth, phosphatidylglycerophosphatase and protein-tyrosine phosphatase dephosphorylates PGP to form phosphatidylglycerol (PG). Last, cardiolipin synthase catalyzes the synthesis of cardiolipin by transferring a phosphatidyl group from a second CDP-diacylglycerol to PG. It requires a divalent metal cation cofactor. Newly synthesized cardiolipins undergo remodeling, a process carried out by the enzyme tafazzin. A mutated tafazzin gene disrupts this post-synthetic remodeling and causes Barth syndrome (BTHS), an X-linked human disease (PMID: 16973164). BTHS patients seem to lack acyl specificity and consequently, many potential cardiolipin species can exist (PMID: 16226238).

Reactions
1. NADH + Dihydroxyacetone phosphate + Hydrogen Ion => NAD + Glycerol 3-phosphate; catalysed by Glycerol-3-phosphate dehydrogenase [NAD(+)], cytoplasmic (GPD1)
2. Isotridecanoyl-CoA + Glycerol 3-phosphate => Coenzyme A + LPA(i-13:0/0:0); catalysed by Glycerol-3-phosphate acyltransferase 1, mitochondrial (GPAM)
3. LPA(i-13:0/0:0) + Isopentadecanoyl-CoA => Coenzyme A + PA(i-13:0/i-15:0); catalysed by 1-acyl-sn-glycerol-3-phosphate acyltransferase epsilon (AGPAT5)
4. PA(i-13:0/i-15:0) + Cytidine triphosphate => CDP-DG(i-13:0/i-15:0) + Pyrophosphate; catalysed by Phosphatidate cytidylyltransferase 2 (CDS2); EC 2.7.7.41
5. CDP-DG(i-13:0/i-15:0) + Glycerol 3-phosphate => Cytidine monophosphate + PGP(i-13:0/i-15:0); catalysed by CDP-diacylglycerol--glycerol-3-phosphate 3-phosphatidyltransferase, mitochondrial (PGS1); EC 2.7.8.5
6. Water + PGP(i-13:0/i-15:0) => PG(i-13:0/i-15:0) + Phosphate; catalysed by Phosphatidylglycerophosphatase and protein-tyrosine phosphatase 1 (PTPMT1)
7. PG(i-13:0/i-15:0) + CDP-DG(18:2(9Z,11Z)/i-18:0) => Cytidine monophosphate + CL(i-13:0/i-15:0/18:2(9Z,11Z)/i-18:0); catalysed by Cardiolipin synthase (CRLS1)

Linked pathways
Glycolysis via Dihydroxyacetone phosphate

Proteins
Phosphatidate cytidylyltransferase 2 (CDS2, O95674); Cardiolipin synthase (CRLS1, Q9UJA2); CDP-diacylglycerol--glycerol-3-phosphate 3-phosphatidyltransferase, mitochondrial (PGS1, Q32NB8); Glycerol-3-phosphate acyltransferase 1, mitochondrial (GPAM, Q9HCL2); Glycerol-3-phosphate dehydrogenase [NAD(+)], cytoplasmic (GPD1, P21695); Phosphatidylglycerophosphatase and protein-tyrosine phosphatase 1 (PTPMT1, Q8WUK0); 1-acyl-sn-glycerol-3-phosphate acyltransferase epsilon (AGPAT5, Q9NUQ2)

Metabolites
CDP-DG(18:2(9Z,11Z)/i-18:0); CDP-DG(i-13:0/i-15:0); CL(i-13:0/i-15:0/18:2(9Z,11Z)/i-18:0); Coenzyme A; Cytidine monophosphate; Cytidine triphosphate; Dihydroxyacetone phosphate; Glycerol 3-phosphate; Hydrogen Ion; Isopentadecanoyl-CoA; Isotridecanoyl-CoA; LPA(i-13:0/0:0); NAD; NADH; PA(i-13:0/i-15:0); PG(i-13:0/i-15:0); PGP(i-13:0/i-15:0); Phosphate; Pyrophosphate; Water

References
PMID 16678169, PMID 21173190, PMID 22409430, PMID 18238778, PMID 16460752, PMID 24549054, PMID 7772607, PMID 14702039, PMID 17974005